One subsystem of Male whole body metabolic reconstruction, Harvetta. (Digital-Metabolic-Twin-Centre/gpuGEM), a genome-scale metabolic model of Homo sapiens: 280 reactions and 100 genes (part 9 of 58).

46. ATP Synthase (Four Protons for One ATP), EC 3.6.3.14
   ADP [mitochondrion] + Phosphate [mitochondrion] + 4 Hydrogen Ion [compartment i] → Water [mitochondrion] + 3 Hydrogen Ion [mitochondrion] + Adenosine triphosphate [mitochondrion]
   Genes: ((ATP5F1D and ATP5F1A and ATP5F1B and ATP5F1C and ATP5F1E) or (ATP5F1A and ATP5F1D and ATP5F1E and ATP5F1B and ATP5F1C) or (ATP5F1D and ATP5F1C and ATP5F1A and ATP5F1E and ATP5F1B) or (ATP5F1A and ATP5F1D and ATP5F1B and ATP5F1C and ATP5F1E) or (ATP5F1D and ATP5F1A and ATP5F1E and ATP5F1B and ATP5F1C) or (ATP5F1D and ATP5F1A and ATP5F1B and ATP5F1C and ATP5F1E) or (ATP5F1D and ATP5F1A and ATP5F1E and ATP5F1B and ATP5F1C) or (ATP5F1D and ATP5F1A and ATP5F1C and ATP5F1B and ATP5F1E) or (ATP5F1A and ATP5F1C and ATP5F1D and ATP5F1B and ATP5F1E) or (ATP5F1D and ATP5F1A and ATP5F1B and ATP5F1C and ATP5F1E) or (ATP5F1D and ATP5F1E and ATP5F1B and ATP5F1C and ATP5F1A) or (ATP5F1D and ATP5F1B and ATP5F1C and ATP5F1A and ATP5F1E) or (ATP5F1D and ATP5F1C and ATP5F1B and ATP5F1A and ATP5F1E) or (ATP5F1C and ATP5F1D and ATP5F1E and ATP5F1B and ATP5F1A) or (ATP5F1D and ATP5F1A and ATP5F1C and ATP5F1E and ATP5F1B) or (ATP5F1D and ATP5F1A and ATP5F1E and ATP5F1B and ATP5F1C) or (ATP5F1D and ATP5F1C and ATP5F1A and ATP5F1B and ATP5F1E) or (ATP5F1D and ATP5F1B and ATP5F1C and ATP5F1A and ATP5F1E) or (ATP5F1C and ATP5F1D and ATP5F1B and ATP5F1A and ATP5F1E) or (ATP5F1D and ATP5F1E and ATP5F1B and ATP5F1C and ATP5F1A) or (ATP5F1C and ATP5F1D and ATP5F1A and ATP5F1B and ATP5F1E) or (ATP5F1D and ATP5F1C and ATP5F1E and ATP5F1B and ATP5F1A) or (ATP5F1A and ATP5F1C and ATP5F1D and ATP5F1E and ATP5F1B) or (ATP5F1C and ATP5F1D and ATP5F1A and ATP5F1E and ATP5F1B)) and ((ATP5MG and NSF and ATP5PD and ATP5MF and ATP5PF and ATP5MC1 and ATP5ME and ATP5PB) or (ATP5MC3 and NSF and ATP5PB and ATP5PD and ATP5ME and ATP5MG and ATP5MF and ATP5PF) or (NSF and ATP5PB and ATP5PD and ATP5ME and ATP5MG and ATP5MC2 and ATP5MF and ATP5PF) or (ATP5MG and NSF and ATP5PD and ATP5PF and ATP5MF and ATP5MC3 and ATP5ME and ATP5PB) or (NSF and ATP5PB and ATP5PD and ATP5MC1 and ATP5ME and ATP5MG and ATP5MF and ATP5PF) or (ATP5MC3 and NSF and ATP5MF and ATP5PB and ATP5PD and ATP5ME and ATP5MG and ATP5PF) or (ATP5MG and NSF and ATP5PD and ATP5MF and ATP5PF and ATP5PB and ATP5MC3 and ATP5ME) or (ATP5MC3 and ATP5MG and NSF and ATP5PD and ATP5PB and ATP5MF and ATP5PF and ATP5ME) or (ATP5MG and NSF and ATP5PD and ATP5PB and ATP5PF and ATP5MF and ATP5MC3 and ATP5ME) or (NSF and ATP5MF and ATP5PD and ATP5PF and ATP5MC1 and ATP5ME and ATP5PB and ATP5MG) or (ATP5MG and ATP5MC2 and NSF and ATP5PD and ATP5PF and ATP5MF and ATP5ME and ATP5PB) or (ATP5MG and NSF and ATP5PD and ATP5MF and ATP5PB and ATP5PF and ATP5MC3 and ATP5ME) or (ATP5MG and NSF and ATP5MC1 and ATP5MF and ATP5PB and ATP5PD and ATP5PF and ATP5ME) or (ATP5MG and NSF and ATP5PD and ATP5MF and ATP5MC3 and ATP5PF and ATP5ME and ATP5PB) or (NSF and ATP5PD and ATP5ME and ATP5PB and ATP5MG and ATP5MF and ATP5PF and ATP5MC3) or (NSF and ATP5MF and ATP5PB and ATP5PD and ATP5MC1 and ATP5ME and ATP5MG and ATP5PF) or (ATP5MG and NSF and ATP5MC1 and ATP5PD and ATP5MF and ATP5PF and ATP5ME and ATP5PB) or (NSF and ATP5PD and ATP5ME and ATP5PB and ATP5MG and ATP5PF and ATP5MC3 and ATP5MF) or (NSF and ATP5MF and ATP5PD and ATP5ME and ATP5PB and ATP5MG and ATP5MC3 and ATP5PF) or (ATP5MG and ATP5MC2 and NSF and ATP5PD and ATP5MF and ATP5PB and ATP5PF and ATP5ME) or (NSF and ATP5PD and ATP5PF and ATP5ME and ATP5PB and ATP5MG and ATP5MC3 and ATP5MF) or (NSF and ATP5PF and ATP5PB and ATP5PD and ATP5ME and ATP5MG and ATP5MC2 and ATP5MF) or (ATP5MG and ATP5MC2 and NSF and ATP5PD and ATP5MF and ATP5PF and ATP5ME and ATP5PB) or (ATP5MC3 and NSF and ATP5PB and ATP5PD and ATP5ME and ATP5MG and ATP5MF and ATP5PF) or (ATP5MG and NSF and ATP5PD and ATP5PB and ATP5PF and ATP5MF and ATP5MC3 and ATP5ME) or (NSF and ATP5MF and ATP5PB and ATP5PD and ATP5ME and ATP5MG and ATP5MC2 and ATP5PF) or (NSF and ATP5PD and ATP5MC1 and ATP5ME and ATP5PB and ATP5MG and ATP5MF and ATP5PF) or (ATP5MC3 and ATP5MG and NSF and ATP5PD and ATP5MF and ATP5PB and ATP5PF and ATP5ME) or (ATP5MG and NSF and ATP5MC1 and ATP5MF and ATP5PD and ATP5PF and ATP5ME and ATP5PB) or (NSF and ATP5PB and ATP5PF and ATP5PD and ATP5MC1 and ATP5ME and ATP5MG and ATP5MF) or (NSF and ATP5MF and ATP5PB and ATP5PD and ATP5ME and ATP5MC3 and ATP5MG and ATP5PF) or (ATP5MG and ATP5MC2 and NSF and ATP5PD and ATP5MF and ATP5PB and ATP5PF and ATP5ME) or (ATP5MG and NSF and ATP5MC1 and ATP5PB and ATP5PD and ATP5MF and ATP5PF and ATP5ME) or (ATP5MG and NSF and ATP5PD and ATP5MC2 and ATP5PB and ATP5PF and ATP5MF and ATP5ME) or (ATP5MG and NSF and ATP5MC1 and ATP5PD and ATP5MF and ATP5PF and ATP5ME and ATP5PB) or (NSF and ATP5PD and ATP5ME and ATP5MC3 and ATP5PB and ATP5MG and ATP5MF and ATP5PF) or (ATP5MC2 and NSF and ATP5MF and ATP5PB and ATP5PD and ATP5ME and ATP5MG and ATP5PF) or (NSF and ATP5MF and ATP5PB and ATP5PD and ATP5ME and ATP5MG and ATP5MC3 and ATP5PF) or (ATP5MC3 and ATP5MG and NSF and ATP5PD and ATP5MF and ATP5PF and ATP5PB and ATP5ME) or (NSF and ATP5PB and ATP5PD and ATP5PF and ATP5ME and ATP5MG and ATP5MC3 and ATP5MF) or (ATP5MG and NSF and ATP5PD and ATP5PF and ATP5PB and ATP5MF and ATP5MC3 and ATP5ME) or (NSF and ATP5PB and ATP5PF and ATP5PD and ATP5ME and ATP5MC3 and ATP5MG and ATP5MF) or (NSF and ATP5PB and ATP5PD and ATP5ME and ATP5MC3 and ATP5MG and ATP5MF and ATP5PF) or (NSF and ATP5PF and ATP5PD and ATP5MC1 and ATP5ME and ATP5PB and ATP5MG and ATP5MF) or (ATP5MG and NSF and ATP5MC1 and ATP5PD and ATP5PB and ATP5PF and ATP5MF and ATP5ME) or (ATP5MG and NSF and ATP5PD and ATP5PB and ATP5PF and ATP5MF and ATP5MC1 and ATP5ME) or (ATP5MC3 and NSF and ATP5PB and ATP5PD and ATP5ME and ATP5MG and ATP5MF and ATP5PF) or (ATP5MG and NSF and ATP5PD and ATP5MF and ATP5PF and ATP5MC1 and ATP5ME and ATP5PB) or (ATP5MG and NSF and ATP5MC1 and ATP5PD and ATP5MF and ATP5PF and ATP5PB and ATP5ME) or (ATP5MG and NSF and ATP5PD and ATP5MF and ATP5PF and ATP5ME and ATP5MC3 and ATP5PB) or (ATP5MG and ATP5MC2 and NSF and ATP5PD and ATP5PB and ATP5PF and ATP5MF and ATP5ME) or (ATP5MG and ATP5MC2 and NSF and ATP5PD and ATP5PF and ATP5MF and ATP5PB and ATP5ME) or (ATP5MG and NSF and ATP5MC1 and ATP5PF and ATP5PB and ATP5PD and ATP5MF and ATP5ME) or (ATP5MG and NSF and ATP5MC1 and ATP5PD and ATP5PB and ATP5PF and ATP5MF and ATP5ME) or (ATP5MG and NSF and ATP5PD and ATP5MF and ATP5MC2 and ATP5PB and ATP5PF and ATP5ME) or (NSF and ATP5PB and ATP5PD and ATP5ME and ATP5MG and ATP5MF and ATP5PF and ATP5MC3) or (ATP5MG and NSF and ATP5MC1 and ATP5MF and ATP5PB and ATP5PD and ATP5PF and ATP5ME) or (ATP5MG and NSF and ATP5PD and ATP5PB and ATP5PF and ATP5MF and ATP5ME and ATP5MC3) or (ATP5MG and NSF and ATP5PD and ATP5MF and ATP5PF and ATP5PB and ATP5MC1 and ATP5ME) or (NSF and ATP5PB and ATP5PD and ATP5PF and ATP5ME and ATP5MG and ATP5MC2 and ATP5MF) or (ATP5MC3 and NSF and ATP5PB and ATP5PD and ATP5ME and ATP5MG and ATP5PF and ATP5MF) or (NSF and ATP5PD and ATP5ME and ATP5PB and ATP5MG and ATP5MC2 and ATP5MF and ATP5PF) or (ATP5MG and ATP5MC2 and NSF and ATP5PD and ATP5MF and ATP5PB and ATP5PF and ATP5ME) or (ATP5MC2 and NSF and ATP5MF and ATP5PD and ATP5ME and ATP5PB and ATP5MG and ATP5PF) or (ATP5MG and NSF and ATP5PD and ATP5MF and ATP5MC2 and ATP5PB and ATP5PF and ATP5ME) or (ATP5MG and NSF and ATP5PD and ATP5PB and ATP5MF and ATP5PF and ATP5MC1 and ATP5ME) or (ATP5MC3 and ATP5MG and NSF and ATP5PD and ATP5PB and ATP5MF and ATP5PF and ATP5ME) or (NSF and ATP5PF and ATP5PB and ATP5PD and ATP5ME and ATP5MG and ATP5MF and ATP5MC3) or (ATP5MC3 and NSF and ATP5PD and ATP5ME and ATP5PB and ATP5MG and ATP5MF and ATP5PF) or (ATP5MC2 and NSF and ATP5PB and ATP5PD and ATP5ME and ATP5MG and ATP5PF and ATP5MF) or (ATP5MG and NSF and ATP5PD and ATP5MF and ATP5PB and ATP5PF and ATP5MC1 and ATP5ME) or (NSF and ATP5PD and ATP5MC1 and ATP5ME and ATP5PB and ATP5MG and ATP5PF and ATP5MF) or (ATP5MC3 and NSF and ATP5MF and ATP5PB and ATP5PD and ATP5ME and ATP5MG and ATP5PF) or (ATP5MC2 and NSF and ATP5PB and ATP5PD and ATP5ME and ATP5MG and ATP5MF and ATP5PF) or (NSF and ATP5PB and ATP5PD and ATP5ME and ATP5MG and ATP5MF and ATP5PF and ATP5MC3) or (ATP5MG and NSF and ATP5PD and ATP5MF and ATP5PB and ATP5PF and ATP5ME and ATP5MC3) or (ATP5MC3 and NSF and ATP5PF and ATP5PD and ATP5ME and ATP5PB and ATP5MG and ATP5MF) or (ATP5MG and NSF and ATP5PD and ATP5PB and ATP5MF and ATP5PF and ATP5MC1 and ATP5ME) or (ATP5MG and NSF and ATP5PD and ATP5PF and ATP5MF and ATP5MC2 and ATP5PB and ATP5ME) or (ATP5MG and NSF and ATP5MC1 and ATP5PD and ATP5MF and ATP5PF and ATP5ME and ATP5PB) or (NSF and ATP5PB and ATP5PD and ATP5ME and ATP5MG and ATP5MC2 and ATP5MF and ATP5PF) or (NSF and ATP5MF and ATP5PF and ATP5PB and ATP5PD and ATP5MC1 and ATP5ME and ATP5MG) or (NSF and ATP5PF and ATP5PD and ATP5ME and ATP5PB and ATP5MG and ATP5MF and ATP5MC3) or (ATP5MC3 and NSF and ATP5MF and ATP5PB and ATP5PD and ATP5ME and ATP5MG and ATP5PF) or (ATP5MG and ATP5MC2 and NSF and ATP5PD and ATP5PF and ATP5MF and ATP5ME and ATP5PB) or (NSF and ATP5MF and ATP5PD and ATP5ME and ATP5PB and ATP5MG and ATP5PF and ATP5MC3) or (ATP5MG and NSF and ATP5PD and ATP5MF and ATP5PB and ATP5PF and ATP5MC3 and ATP5ME) or (ATP5MG and NSF and ATP5PD and ATP5MF and ATP5PB and ATP5PF and ATP5MC1 and ATP5ME) or (ATP5MG and ATP5MC2 and NSF and ATP5PD and ATP5PB and ATP5MF and ATP5PF and ATP5ME) or (ATP5MC3 and ATP5MG and NSF and ATP5PD and ATP5MF and ATP5PB and ATP5PF and ATP5ME) or (ATP5MG and NSF and ATP5PD and ATP5PF and ATP5MF and ATP5ME and ATP5MC3 and ATP5PB) or (ATP5MC2 and NSF and ATP5PD and ATP5PF and ATP5ME and ATP5PB and ATP5MG and ATP5MF) or (ATP5MC2 and NSF and ATP5MF and ATP5PB and ATP5PF and ATP5PD and ATP5ME and ATP5MG) or (ATP5MC3 and NSF and ATP5PD and ATP5ME and ATP5PB and ATP5MG and ATP5PF and ATP5MF) or (NSF and ATP5PF and ATP5PB and ATP5PD and ATP5ME and ATP5MC3 and ATP5MG and ATP5MF) or (NSF and ATP5PF and ATP5PD and ATP5ME and ATP5MC3 and ATP5PB and ATP5MG and ATP5MF) or (ATP5MG and NSF and ATP5PD and ATP5MF and ATP5MC3 and ATP5PF and ATP5ME and ATP5PB) or (ATP5MG and NSF and ATP5MC1 and ATP5PF and ATP5PD and ATP5MF and ATP5ME and ATP5PB) or (ATP5MG and NSF and ATP5PD and ATP5PB and ATP5MF and ATP5MC1 and ATP5PF and ATP5ME) or (ATP5MG and NSF and ATP5PD and ATP5PF and ATP5MF and ATP5ME and ATP5MC3 and ATP5PB) or (ATP5MC3 and ATP5MG and NSF and ATP5PD and ATP5MF and ATP5PB and ATP5PF and ATP5ME) or (ATP5MG and NSF and ATP5MC1 and ATP5PB and ATP5PD and ATP5MF and ATP5PF and ATP5ME) or (ATP5MG and NSF and ATP5PD and ATP5MF and ATP5PB and ATP5MC1 and ATP5PF and ATP5ME) or (NSF and ATP5MF and ATP5PD and ATP5ME and ATP5PB and ATP5MG and ATP5PF and ATP5MC3) or (NSF and ATP5PB and ATP5PD and ATP5ME and ATP5MG and ATP5MC3 and ATP5MF and ATP5PF) or (ATP5MG and ATP5MC2 and NSF and ATP5PD and ATP5MF and ATP5PF and ATP5ME and ATP5PB) or (ATP5MG and NSF and ATP5PD and ATP5PB and ATP5PF and ATP5MF and ATP5ME and ATP5MC3) or (ATP5MC3 and NSF and ATP5MF and ATP5PF and ATP5PD and ATP5ME and ATP5PB and ATP5MG) or (NSF and ATP5PB and ATP5PF and ATP5PD and ATP5ME and ATP5MG and ATP5MC3 and ATP5MF) or (ATP5MG and NSF and ATP5PD and ATP5MF and ATP5PF and ATP5MC3 and ATP5ME and ATP5PB) or (ATP5MC3 and ATP5MG and NSF and ATP5PD and ATP5PB and ATP5MF and ATP5PF and ATP5ME) or (ATP5MG and NSF and ATP5MC1 and ATP5PD and ATP5PF and ATP5MF and ATP5ME and ATP5PB) or (NSF and ATP5MF and ATP5PB and ATP5PD and ATP5ME and ATP5MG and ATP5MC3 and ATP5PF) or (ATP5MG and NSF and ATP5PD and ATP5PB and ATP5MF and ATP5MC3 and ATP5PF and ATP5ME) or (ATP5MG and NSF and ATP5PD and ATP5MF and ATP5PF and ATP5MC3 and ATP5ME and ATP5PB) or (ATP5MG and NSF and ATP5MC1 and ATP5PF and ATP5MF and ATP5PD and ATP5ME and ATP5PB) or (ATP5MC2 and NSF and ATP5PB and ATP5PD and ATP5ME and ATP5MG and ATP5MF and ATP5PF) or (ATP5MG and ATP5MC2 and NSF and ATP5PD and ATP5MF and ATP5PB and ATP5PF and ATP5ME) or (NSF and ATP5PB and ATP5PD and ATP5ME and ATP5MG and ATP5MC2 and ATP5MF and ATP5PF) or (NSF and ATP5PB and ATP5PD and ATP5ME and ATP5MC3 and ATP5MG and ATP5PF and ATP5MF) or (ATP5MG and NSF and ATP5PD and ATP5MF and ATP5PF and ATP5MC1 and ATP5ME and ATP5PB) or (ATP5MG and NSF and ATP5PD and ATP5MF and ATP5PF and ATP5ME and ATP5MC3 and ATP5PB) or (ATP5MG and NSF and ATP5PD and ATP5MF and ATP5MC2 and ATP5PB and ATP5PF and ATP5ME) or (NSF and ATP5PB and ATP5PD and ATP5ME and ATP5MC3 and ATP5MG and ATP5MF and ATP5PF) or (ATP5MG and NSF and ATP5PD and ATP5PB and ATP5PF and ATP5MF and ATP5ME and ATP5MC3) or (ATP5MG and NSF and ATP5MC1 and ATP5PD and ATP5MF and ATP5PB and ATP5PF and ATP5ME) or (ATP5MG and NSF and ATP5PD and ATP5MF and ATP5PF and ATP5ME and ATP5MC3 and ATP5PB) or (ATP5MG and NSF and ATP5PD and ATP5MF and ATP5PB and ATP5MC2 and ATP5PF and ATP5ME) or (NSF and ATP5PD and ATP5MC1 and ATP5ME and ATP5PB and ATP5MG and ATP5MF and ATP5PF) or (ATP5MG and ATP5MC2 and NSF and ATP5PD and ATP5PB and ATP5MF and ATP5PF and ATP5ME) or (ATP5MC3 and NSF and ATP5PB and ATP5PD and ATP5PF and ATP5ME and ATP5MG and ATP5MF) or (NSF and ATP5MF and ATP5PB and ATP5PD and ATP5ME and ATP5MC3 and ATP5MG and ATP5PF) or (NSF and ATP5PD and ATP5MC1 and ATP5ME and ATP5PB and ATP5MG and ATP5MF and ATP5PF) or (NSF and ATP5MF and ATP5PB and ATP5PD and ATP5MC1 and ATP5ME and ATP5MG and ATP5PF) or (ATP5MG and NSF and ATP5MC1 and ATP5PD and ATP5MF and ATP5PB and ATP5PF and ATP5ME) or (ATP5MG and NSF and ATP5MC1 and ATP5PD and ATP5PB and ATP5PF and ATP5MF and ATP5ME) or (ATP5MC3 and NSF and ATP5MF and ATP5PF and ATP5PB and ATP5PD and ATP5ME and ATP5MG) or (ATP5MG and NSF and ATP5PD and ATP5MF and ATP5PF and ATP5ME and ATP5MC3 and ATP5PB) or (ATP5MG and NSF and ATP5MC1 and ATP5PD and ATP5PB and ATP5MF and ATP5PF and ATP5ME) or (ATP5MG and NSF and ATP5PD and ATP5PB and ATP5MF and ATP5PF and ATP5MC1 and ATP5ME) or (ATP5MC3 and ATP5MG and NSF and ATP5PD and ATP5MF and ATP5PB and ATP5PF and ATP5ME) or (ATP5MG and NSF and ATP5PD and ATP5PB and ATP5MF and ATP5PF and ATP5ME and ATP5MC3) or (NSF and ATP5PB and ATP5PF and ATP5PD and ATP5ME and ATP5MG and ATP5MC2 and ATP5MF) or (ATP5MC3 and NSF and ATP5PB and ATP5PD and ATP5PF and ATP5ME and ATP5MG and ATP5MF) or (ATP5MC2 and NSF and ATP5MF and ATP5PF and ATP5PB and ATP5PD and ATP5ME and ATP5MG) or (ATP5MG and ATP5MC2 and NSF and ATP5PD and ATP5PF and ATP5MF and ATP5ME and ATP5PB) or (NSF and ATP5MF and ATP5PB and ATP5PD and ATP5ME and ATP5MC3 and ATP5MG and ATP5PF) or (ATP5MG and NSF and ATP5PD and ATP5PB and ATP5MF and ATP5PF and ATP5MC1 and ATP5ME) or (ATP5MC2 and NSF and ATP5PB and ATP5PD and ATP5ME and ATP5MG and ATP5PF and ATP5MF) or (ATP5MG and NSF and ATP5PD and ATP5MF and ATP5PB and ATP5PF and ATP5MC1 and ATP5ME) or (ATP5MG and NSF and ATP5MC1 and ATP5PD and ATP5MF and ATP5PB and ATP5PF and ATP5ME) or (ATP5MG and NSF and ATP5PD and ATP5MF and ATP5MC2 and ATP5PF and ATP5ME and ATP5PB) or (ATP5MC3 and NSF and ATP5PB and ATP5PD and ATP5ME and ATP5MG and ATP5PF and ATP5MF) or (ATP5MG and NSF and ATP5PD and ATP5MF and ATP5MC2 and ATP5PF and ATP5ME and ATP5PB) or (NSF and ATP5PB and ATP5PD and ATP5MC1 and ATP5ME and ATP5MG and ATP5MF and ATP5PF) or (ATP5MG and NSF and ATP5PD and ATP5MF and ATP5PB and ATP5PF and ATP5ME and ATP5MC3) or (ATP5MG and NSF and ATP5PD and ATP5MF and ATP5MC2 and ATP5PB and ATP5PF and ATP5ME) or (NSF and ATP5PD and ATP5PF and ATP5ME and ATP5PB and ATP5MG and ATP5MC2 and ATP5MF) or (ATP5MG and ATP5MC2 and NSF and ATP5PD and ATP5PB and ATP5PF and ATP5MF and ATP5ME) or (ATP5MG and NSF and ATP5PD and ATP5PB and ATP5PF and ATP5MF and ATP5ME and ATP5MC3) or (ATP5MG and NSF and ATP5PD and ATP5MF and ATP5MC3 and ATP5PF and ATP5ME and ATP5PB) or (ATP5MG and ATP5MC2 and NSF and ATP5PD and ATP5PF and ATP5PB and ATP5MF and ATP5ME) or (NSF and ATP5PB and ATP5PD and ATP5ME and ATP5MG and ATP5PF and ATP5MC3 and ATP5MF) or (ATP5MG and NSF and ATP5PD and ATP5PF and ATP5MF and ATP5PB and ATP5ME and ATP5MC3) or (NSF and ATP5PD and ATP5ME and ATP5PB and ATP5MG and ATP5MC3 and ATP5MF and ATP5PF) or (NSF and ATP5PD and ATP5MC1 and ATP5ME and ATP5PB and ATP5MG and ATP5PF and ATP5MF) or (ATP5MG and NSF and ATP5PD and ATP5PB and ATP5PF and ATP5MF and ATP5ME and ATP5MC3) or (ATP5MG and NSF and ATP5PD and ATP5PB and ATP5MC2 and ATP5PF and ATP5MF and ATP5ME) or (ATP5MC3 and NSF and ATP5PD and ATP5ME and ATP5PB and ATP5MG and ATP5MF and ATP5PF) or (ATP5MG and NSF and ATP5MC1 and ATP5PB and ATP5PD and ATP5PF and ATP5MF and ATP5ME) or (ATP5MC2 and NSF and ATP5PF and ATP5PB and ATP5PD and ATP5ME and ATP5MG and ATP5MF) or (ATP5MG and NSF and ATP5PD and ATP5PF and ATP5MF and ATP5MC3 and ATP5ME and ATP5PB) or (NSF and ATP5PB and ATP5PD and ATP5MC1 and ATP5ME and ATP5MG and ATP5PF and ATP5MF) or (ATP5MC3 and NSF and ATP5MF and ATP5PB and ATP5PF and ATP5PD and ATP5ME and ATP5MG) or (ATP5MG and NSF and ATP5PD and ATP5PB and ATP5PF and ATP5MF and ATP5MC3 and ATP5ME) or (ATP5MG and NSF and ATP5MC1 and ATP5PD and ATP5MF and ATP5PF and ATP5ME and ATP5PB) or (NSF and ATP5MF and ATP5PB and ATP5PD and ATP5ME and ATP5MG and ATP5MC2 and ATP5PF) or (ATP5MG and NSF and ATP5PD and ATP5PB and ATP5MF and ATP5MC2 and ATP5PF and ATP5ME) or (ATP5MG and NSF and ATP5PD and ATP5MF and ATP5PB and ATP5PF and ATP5MC1 and ATP5ME) or (ATP5MG and ATP5MC2 and NSF and ATP5PD and ATP5MF and ATP5PF and ATP5ME and ATP5PB) or (ATP5MG and NSF and ATP5MC1 and ATP5MF and ATP5PD and ATP5PF and ATP5ME and ATP5PB) or (NSF and ATP5PF and ATP5PD and ATP5ME and ATP5PB and ATP5MG and ATP5MC2 and ATP5MF)or (ATP5MG and NSF and ATP5PD and ATP5MF and ATP5MC2 and ATP5PB and ATP5PF and ATP5ME) or (ATP5MC3 and ATP5MG and NSF and ATP5PD and ATP5PB and ATP5PF and ATP5MF and ATP5ME) or (ATP5MG and NSF and ATP5MC1 and ATP5PB and ATP5PF and ATP5PD and ATP5MF and ATP5ME) or (ATP5MG and NSF and ATP5PD and ATP5MF and ATP5MC1 and ATP5PF and ATP5ME and ATP5PB) or (ATP5MC3 and ATP5MG and NSF and ATP5PD and ATP5MF and ATP5PF and ATP5ME and ATP5PB) or (NSF and ATP5PB and ATP5PD and ATP5ME and ATP5MG and ATP5MC2 and ATP5MF and ATP5PF) or (ATP5MC3 and ATP5MG and NSF and ATP5PD and ATP5PF and ATP5MF and ATP5ME and ATP5PB) or (ATP5MG and NSF and ATP5PD and ATP5MF and ATP5MC3 and ATP5PF and ATP5ME and ATP5PB) or (ATP5MG and NSF and ATP5PD and ATP5PB and ATP5MF and ATP5MC3 and ATP5PF and ATP5ME) or (ATP5MG and NSF and ATP5PD and ATP5PF and ATP5MF and ATP5ME and ATP5MC3 and ATP5PB) or (ATP5MG and NSF and ATP5PD and ATP5MF and ATP5PB and ATP5PF and ATP5ME and ATP5MC3) or (NSF and ATP5PB and ATP5PD and ATP5ME and ATP5MG and ATP5MF and ATP5PF and ATP5MC3) or (NSF and ATP5MF and ATP5PB and ATP5PD and ATP5PF and ATP5ME and ATP5MG and ATP5MC2) or (ATP5MG and NSF and ATP5MC1 and ATP5PD and ATP5MF and ATP5PF and ATP5ME and ATP5PB) or (NSF and ATP5PB and ATP5PD and ATP5PF and ATP5MC1 and ATP5ME and ATP5MG and ATP5MF) or (ATP5MG and NSF and ATP5MC1 and ATP5PD and ATP5PB and ATP5MF and ATP5PF and ATP5ME) or (ATP5MG and NSF and ATP5PD and ATP5MF and ATP5PF and ATP5MC2 and ATP5ME and ATP5PB) or (ATP5MG and NSF and ATP5MC1 and ATP5PD and ATP5PB and ATP5MF and ATP5PF and ATP5ME) or (NSF and ATP5PB and ATP5PD and ATP5PF and ATP5ME and ATP5MC3 and ATP5MG and ATP5MF) or (NSF and ATP5PD and ATP5ME and ATP5MC3 and ATP5PB and ATP5MG and ATP5MF and ATP5PF) or (ATP5MG and NSF and ATP5MC1 and ATP5PD and ATP5MF and ATP5PF and ATP5ME and ATP5PB) or (NSF and ATP5PB and ATP5PF and ATP5PD and ATP5ME and ATP5MG and ATP5MF and ATP5MC3) or (ATP5MG and NSF and ATP5PD and ATP5MC2 and ATP5PB and ATP5MF and ATP5PF and ATP5ME) or (NSF and ATP5PD and ATP5ME and ATP5MC3 and ATP5PB and ATP5MG and ATP5PF and ATP5MF) or (ATP5MG and NSF and ATP5PD and ATP5MF and ATP5PB and ATP5MC3 and ATP5PF and ATP5ME) or (ATP5MC3 and ATP5MG and NSF and ATP5PD and ATP5MF and ATP5PB and ATP5PF and ATP5ME) or (ATP5MG and NSF and ATP5PD and ATP5PB and ATP5MF and ATP5MC3 and ATP5PF and ATP5ME) or (ATP5MC2 and NSF and ATP5MF and ATP5PD and ATP5PF and ATP5ME and ATP5PB and ATP5MG) or (ATP5MG and NSF and ATP5PD and ATP5MF and ATP5PB and ATP5MC3 and ATP5PF and ATP5ME) or (NSF and ATP5PB and ATP5PD and ATP5ME and ATP5MC3 and ATP5MG and ATP5MF and ATP5PF) or (ATP5MC3 and ATP5MG and NSF and ATP5PD and ATP5MF and ATP5PB and ATP5PF and ATP5ME) or (ATP5MG and NSF and ATP5PD and ATP5MF and ATP5PF and ATP5MC1 and ATP5ME and ATP5PB) or (ATP5MG and NSF and ATP5PD and ATP5MF and ATP5PB and ATP5PF and ATP5MC1 and ATP5ME)or (NSF and ATP5PB and ATP5PD and ATP5MC1 and ATP5ME and ATP5MG and ATP5PF and ATP5MF) or (ATP5MG and NSF and ATP5PD and ATP5MF and ATP5PB and ATP5PF and ATP5MC1 and ATP5ME) or (ATP5MG and ATP5MC2 and NSF and ATP5PD and ATP5MF and ATP5PF and ATP5ME and ATP5PB) or (ATP5MG and NSF and ATP5PD and ATP5MF and ATP5MC3 and ATP5PF and ATP5ME and ATP5PB) or (ATP5MG and NSF and ATP5PD and ATP5MF and ATP5PB and ATP5MC2 and ATP5PF and ATP5ME) or (ATP5MG and NSF and ATP5PD and ATP5MF and ATP5MC2 and ATP5PF and ATP5ME and ATP5PB) or (ATP5MG and NSF and ATP5PD and ATP5PB and ATP5PF and ATP5MF and ATP5MC3 and ATP5ME) or (ATP5MG and ATP5MC2 and NSF and ATP5PD and ATP5PB and ATP5PF and ATP5MF and ATP5ME) or (ATP5MC3 and ATP5MG and NSF and ATP5PD and ATP5MF and ATP5PB and ATP5PF and ATP5ME) or (ATP5MC3 and NSF and ATP5PF and ATP5PB and ATP5PD and ATP5ME and ATP5MG and ATP5MF) or (NSF and ATP5PD and ATP5ME and ATP5MC3 and ATP5PB and ATP5MG and ATP5MF and ATP5PF) or (ATP5MC2 and NSF and ATP5PB and ATP5PF and ATP5PD and ATP5ME and ATP5MG and ATP5MF)or (ATP5MG and NSF and ATP5MC1 and ATP5MF and ATP5PD and ATP5PF and ATP5ME and ATP5PB) or (ATP5MC3 and NSF and ATP5MF and ATP5PB and ATP5PD and ATP5ME and ATP5MG and ATP5PF) or (NSF and ATP5MF and ATP5PB and ATP5PD and ATP5ME and ATP5MG and ATP5MC2 and ATP5PF) or (ATP5MG and NSF and ATP5MC1 and ATP5MF and ATP5PB and ATP5PD and ATP5PF and ATP5ME) or (ATP5MG and NSF and ATP5MC1 and ATP5MF and ATP5PB and ATP5PD and ATP5PF and ATP5ME) or (ATP5MG and NSF and ATP5MC1 and ATP5PD and ATP5MF and ATP5PB and ATP5PF and ATP5ME) or (ATP5MC3 and NSF and ATP5MF and ATP5PD and ATP5ME and ATP5PB and ATP5MG and ATP5PF) or (ATP5MC2 and NSF and ATP5PB and ATP5PF and ATP5PD and ATP5ME and ATP5MG and ATP5MF) or (ATP5MC3 and NSF and ATP5PB and ATP5PD and ATP5ME and ATP5MG and ATP5MF and ATP5PF) or (NSF and ATP5PD and ATP5MC1 and ATP5ME and ATP5PB and ATP5MG and ATP5MF and ATP5PF) or (ATP5MG and NSF and ATP5MC1 and ATP5PB and ATP5PD and ATP5MF and ATP5PF and ATP5ME) or (NSF and ATP5PB and ATP5PD and ATP5ME and ATP5MG and ATP5MC2 and ATP5PF and ATP5MF) or (NSF and ATP5PD and ATP5ME and ATP5MC3 and ATP5PB and ATP5MG and ATP5PF and ATP5MF) or (ATP5MC2 and NSF and ATP5PB and ATP5PD and ATP5ME and ATP5MG and ATP5MF and ATP5PF) or (NSF and ATP5MF and ATP5PF and ATP5PB and ATP5PD and ATP5ME and ATP5MG and ATP5MC2) or (NSF and ATP5PB and ATP5PD and ATP5MC1 and ATP5ME and ATP5MG and ATP5MF and ATP5PF) or (NSF and ATP5PB and ATP5PD and ATP5ME and ATP5MG and ATP5MF and ATP5PF and ATP5MC3) or (NSF and ATP5PF and ATP5PD and ATP5MC1 and ATP5ME and ATP5PB and ATP5MG and ATP5MF) or (ATP5MG and NSF and ATP5MC1 and ATP5PD and ATP5PF and ATP5MF and ATP5ME and ATP5PB) or (ATP5MG and NSF and ATP5PD and ATP5MF and ATP5PB and ATP5MC3 and ATP5PF and ATP5ME) or (ATP5MG and NSF and ATP5MC1 and ATP5PD and ATP5PF and ATP5PB and ATP5MF and ATP5ME) or (ATP5MG and NSF and ATP5PD and ATP5MF and ATP5PB and ATP5MC2 and ATP5PF and ATP5ME) or (ATP5MC2 and NSF and ATP5PB and ATP5PD and ATP5PF and ATP5ME and ATP5MG and ATP5MF) or (ATP5MG and NSF and ATP5MC1 and ATP5MF and ATP5PD and ATP5PF and ATP5ME and ATP5PB) or (ATP5MC3 and ATP5MG and NSF and ATP5PD and ATP5PB and ATP5PF and ATP5MF and ATP5ME) or (ATP5MG and NSF and ATP5PD and ATP5PB and ATP5PF and ATP5MF and ATP5MC1 and ATP5ME) or (ATP5MC3 and ATP5MG and NSF and ATP5PD and ATP5PB and ATP5MF and ATP5PF and ATP5ME) or (ATP5MC2 and NSF and ATP5PD and ATP5ME and ATP5PB and ATP5MG and ATP5MF and ATP5PF) or (ATP5MG and NSF and ATP5PD and ATP5PF and ATP5MF and ATP5MC1 and ATP5ME and ATP5PB) or (NSF and ATP5PD and ATP5ME and ATP5PB and ATP5MG and ATP5MF and ATP5PF and ATP5MC3) or (ATP5MG and NSF and ATP5PD and ATP5MF and ATP5PF and ATP5ME and ATP5MC3 and ATP5PB) or (ATP5MG and ATP5MC2 and NSF and ATP5PD and ATP5MF and ATP5PB and ATP5PF and ATP5ME) or (ATP5MC3 and ATP5MG and NSF and ATP5PD and ATP5MF and ATP5PF and ATP5ME and ATP5PB) or (NSF and ATP5PB and ATP5PD and ATP5PF and ATP5MC1 and ATP5ME and ATP5MG and ATP5MF) or (ATP5MG and NSF and ATP5PD and ATP5PB and ATP5MF and ATP5PF and ATP5MC3 and ATP5ME) or (ATP5MG and NSF and ATP5MC1 and ATP5PD and ATP5PB and ATP5MF and ATP5PF and ATP5ME) or (ATP5MG and ATP5MC2 and NSF and ATP5PD and ATP5MF and ATP5PB and ATP5PF and ATP5ME) or (ATP5MG and NSF and ATP5PD and ATP5MF and ATP5PB and ATP5MC2 and ATP5PF and ATP5ME) or (NSF and ATP5MF and ATP5PB and ATP5PF and ATP5PD and ATP5MC1 and ATP5ME and ATP5MG) or (ATP5MG and NSF and ATP5MC1 and ATP5PB and ATP5PD and ATP5PF and ATP5MF and ATP5ME) or (ATP5MG and NSF and ATP5PD and ATP5PB and ATP5MF and ATP5PF and ATP5ME and ATP5MC3) or (ATP5MC3 and ATP5MG and NSF and ATP5PD and ATP5PB and ATP5MF and ATP5PF and ATP5ME) or (ATP5MG and NSF and ATP5PD and ATP5MC2 and ATP5PF and ATP5MF and ATP5ME and ATP5PB) or (ATP5MG and NSF and ATP5MC1 and ATP5MF and ATP5PB and ATP5PD and ATP5PF and ATP5ME) or (ATP5MG and NSF and ATP5MC1 and ATP5MF and ATP5PB and ATP5PD and ATP5PF and ATP5ME) or (ATP5MG and NSF and ATP5PD and ATP5MF and ATP5MC2 and ATP5PF and ATP5ME and ATP5PB) or (ATP5MG and NSF and ATP5PD and ATP5MF and ATP5PB and ATP5PF and ATP5ME and ATP5MC3) or (ATP5MC3 and ATP5MG and NSF and ATP5PD and ATP5MF and ATP5PF and ATP5ME and ATP5PB) or (ATP5MC2 and NSF and ATP5PB and ATP5PD and ATP5ME and ATP5MG and ATP5PF and ATP5MF) or (NSF and ATP5MF and ATP5PB and ATP5PD and ATP5PF and ATP5MC1 and ATP5ME and ATP5MG) or (NSF and ATP5MF and ATP5PD and ATP5PF and ATP5ME and ATP5PB and ATP5MG and ATP5MC3) or (ATP5MG and NSF and ATP5PD and ATP5MF and ATP5PB and ATP5PF and ATP5ME and ATP5MC3) or (ATP5MG and NSF and ATP5PD and ATP5PB and ATP5MF and ATP5MC2 and ATP5PF and ATP5ME) or (ATP5MG and NSF and ATP5PD and ATP5MF and ATP5PF and ATP5MC1 and ATP5ME and ATP5PB) or (ATP5MG and NSF and ATP5PD and ATP5MF and ATP5PB and ATP5MC3 and ATP5PF and ATP5ME) or (ATP5MC3 and ATP5MG and NSF and ATP5PD and ATP5PF and ATP5MF and ATP5ME and ATP5PB) or (ATP5MC3 and ATP5MG and NSF and ATP5PD and ATP5MF and ATP5PB and ATP5PF and ATP5ME) or (ATP5MG and ATP5MC2 and NSF and ATP5PD and ATP5MF and ATP5PF and ATP5ME and ATP5PB) or (ATP5MC3 and NSF and ATP5PB and ATP5PD and ATP5PF and ATP5ME and ATP5MG and ATP5MF) or (ATP5MC3 and NSF and ATP5PB and ATP5PD and ATP5ME and ATP5MG and ATP5MF and ATP5PF) or (NSF and ATP5MF and ATP5PB and ATP5PD and ATP5ME and ATP5MG and ATP5MC2 and ATP5PF) or (NSF and ATP5PB and ATP5PD and ATP5PF and ATP5ME and ATP5MC3 and ATP5MG and ATP5MF) or (ATP5MG and NSF and ATP5PD and ATP5MF and ATP5PB and ATP5PF and ATP5ME and ATP5MC3) or (ATP5MG and ATP5MC2 and NSF and ATP5PD and ATP5MF and ATP5PF and ATP5ME and ATP5PB) or (ATP5MG and NSF and ATP5PD and ATP5PB and ATP5MF and ATP5PF and ATP5ME and ATP5MC3) or (NSF and ATP5MF and ATP5PB and ATP5PD and ATP5PF and ATP5MC1 and ATP5ME and ATP5MG) or (ATP5MC2 and NSF and ATP5PB and ATP5PD and ATP5PF and ATP5ME and ATP5MG and ATP5MF) or (ATP5MG and NSF and ATP5PD and ATP5MC2 and ATP5PF and ATP5MF and ATP5ME and ATP5PB) or (ATP5MG and NSF and ATP5MC1 and ATP5PD and ATP5PB and ATP5MF and ATP5PF and ATP5ME) or (ATP5MG and ATP5MC2 and NSF and ATP5PD and ATP5PB and ATP5MF and ATP5PF and ATP5ME) or (NSF and ATP5MF and ATP5PB and ATP5PD and ATP5ME and ATP5MG and ATP5MC2 and ATP5PF) or (ATP5MC3 and NSF and ATP5PF and ATP5PD and ATP5ME and ATP5PB and ATP5MG and ATP5MF) or (ATP5MG and NSF and ATP5MC1 and ATP5PB and ATP5PD and ATP5PF and ATP5MF and ATP5ME) or (ATP5MG and NSF and ATP5MC1 and ATP5PD and ATP5MF and ATP5PB and ATP5PF and ATP5ME) or (ATP5MG and NSF and ATP5MC1 and ATP5PB and ATP5MF and ATP5PD and ATP5PF and ATP5ME) or (ATP5MG and NSF and ATP5PD and ATP5PB and ATP5PF and ATP5MF and ATP5MC1 and ATP5ME) or (ATP5MG and NSF and ATP5PD and ATP5MF and ATP5PB and ATP5PF and ATP5ME and ATP5MC3) or (ATP5MC2 and NSF and ATP5MF and ATP5PB and ATP5PD and ATP5PF and ATP5ME and ATP5MG) or (NSF and ATP5PF and ATP5PD and ATP5ME and ATP5PB and ATP5MG and ATP5MC2 and ATP5MF) or (ATP5MG and NSF and ATP5MC1 and ATP5MF and ATP5PD and ATP5PF and ATP5ME and ATP5PB) or (ATP5MG and NSF and ATP5PD and ATP5PB and ATP5MC2 and ATP5MF and ATP5PF and ATP5ME) or (ATP5MC3 and ATP5MG and NSF and ATP5PD and ATP5MF and ATP5PB and ATP5PF and ATP5ME) or (NSF and ATP5PD and ATP5ME and ATP5PB and ATP5MG and ATP5MF and ATP5MC3 and ATP5PF) or (ATP5MG and ATP5MC2 and NSF and ATP5PD and ATP5MF and ATP5PF and ATP5ME and ATP5PB) or (ATP5MC2 and NSF and ATP5PB and ATP5PD and ATP5ME and ATP5MG and ATP5MF and ATP5PF) or (NSF and ATP5MF and ATP5PB and ATP5PD and ATP5PF and ATP5ME and ATP5MG and ATP5MC3) or (ATP5MG and NSF and ATP5PD and ATP5PB and ATP5MF and ATP5MC3 and ATP5PF and ATP5ME) or (ATP5MC2 and NSF and ATP5PB and ATP5PD and ATP5ME and ATP5MG and ATP5MF and ATP5PF) or (NSF and ATP5PF and ATP5PD and ATP5ME and ATP5MC3 and ATP5PB and ATP5MG and ATP5MF) or (ATP5MC2 and NSF and ATP5MF and ATP5PF and ATP5PD and ATP5ME and ATP5PB and ATP5MG) or (NSF and ATP5PB and ATP5PD and ATP5ME and ATP5MG and ATP5MC2 and ATP5PF and ATP5MF) or (ATP5MG and NSF and ATP5MC1 and ATP5PD and ATP5PF and ATP5MF and ATP5ME and ATP5PB) or (ATP5MC2 and NSF and ATP5PD and ATP5ME and ATP5PB and ATP5MG and ATP5MF and ATP5PF) or (NSF and ATP5PB and ATP5PD and ATP5PF and ATP5ME and ATP5MG and ATP5MC3 and ATP5MF) or (NSF and ATP5MF and ATP5PB and ATP5PF and ATP5PD and ATP5ME and ATP5MG and ATP5MC2) or (NSF and ATP5MF and ATP5PD and ATP5PF and ATP5ME and ATP5PB and ATP5MG and ATP5MC2) or (NSF and ATP5PD and ATP5PF and ATP5MC1 and ATP5ME and ATP5PB and ATP5MG and ATP5MF) or (ATP5MC3 and ATP5MG and NSF and ATP5PD and ATP5MF and ATP5PB and ATP5PF and ATP5ME) or (ATP5MG

Subsystem: Oxidative phosphorylation